B_producta (DriesClose/Validation-PaRMMoSaHN): (S)-reticuline biosynthesis I
Organism: an organism or community that the file does not name
4 reactions and 2 genes.

1. L-Tryptophan:2-oxoglutarate aminotransferase (rxn00483_c0), EC 2.6.1.1, 2.6.1.57, 2.6.1.27
   2-Oxoglutarate + L-Tryptophan ⇌ L-Glutamate + Indolepyruvate  (cytosol)
   Genes: OCPOBL_02380 or OCPOBL_04985
   KEGG R00684; MetaNetX MNXR104947

2. 5-Hydroxy-L-tryptophan:2-oxoglutarate aminotransferase (rxn01947_c0), EC 2.6.1.1, 2.6.1.57, 2.6.1.27
   2-Oxoglutarate + 5-Hydroxy-L-tryptophan ⇌ L-Glutamate + 5-Hydroxyindolepyruvate  (cytosol)
   Genes: OCPOBL_02380 or OCPOBL_04985
   MetaNetX MNXR107675

3. L-tyrosine carboxy-lyase (tyramine-forming) (rxn00529_c0), EC 4.1.1.28, 4.1.1.25
   H+ + L-Tyrosine → CO2 + Tyramine  (cytosol)
   KEGG R00736; MetaNetX MNXR104990

4. 3,4-Dihydroxy-L-phenylalanine carboxy-lyase (rxn01499_c0), EC 4.1.1.28, 4.1.1.25
   H+ + L-Dopa → CO2 + Dopamine  (cytosol)
   KEGG R02080; MetaNetX MNXR107302

Genes: OCPOBL_02380, OCPOBL_04985